Path2Models BMID000000140207: Taurine and hypotaurine metabolism
Organism: Rickettsia prowazekii (strain Madrid E)
3 reactions and 4 genes.
The model assigns no subsystems; reactions are grouped by the KEGG pathway of their KEGG reaction, so a group may be only a fragment of its pathway. Arrows are two-way because the pipeline did not curate directions.

reaction | equation | compartment | EC | gene rule | PMID
L-glutamate:NAD+ oxidoreductase (deaminating) | H2O + NAD(+) + L-glutamate ⇌ H(+) + NADH(2-) + NH4(+) + 2-oxoglutarate | intracellular | 1.4.1.2, 1.4.1.3, 1.4.1.4 | RP758 or RP091 | -
acetyl-CoA:phosphate acetyltransferase | CoA + acetyl phosphate(2-) ⇌ acetyl-CoA(4-) + phosphate | intracellular | 2.3.1.8 | RP109 | -
ATP:acetate phosphotransferase | acetyl phosphate(2-) + ADP ⇌ acetate + ATP | intracellular | 2.7.2.1, 2.7.2.15 | RP110 | -